De Novo Triacylglycerol Biosynthesis TG(20:0/14:0/24:0) (SMP0152550)

Organism: Bos taurus
Category: Metabolite Pathway / Metabolic
Propagated by homology from SMP0018865

Summary:
A triglyceride (TG, triacylglycerol, TAG, or triacylglyceride) is an ester derived from glycerol and three fatty acids. Triglycerides are the main constituents of body fat in humans and other animals, as well as vegetable fat. They are also present in the blood to enable the bidirectional transference of adipose fat and blood glucose from the liver, and are a major component of human skin oils. (Wikipedia) De novo biosynthesis of triglycerides is also known as the phosphatidic acid pathway, and it is mainly associated with the liver and adipose tissue. All membrane-localized enzymes are coloured dark green in the image. First, dihydroxyacetone phosphate (or glycerone phosphate) from glycolysis is used by the cytosolic enzyme glycerol-3-phosphate dehydrogenase [NAD(+)] to synthesize sn-glycerol 3-phosphate. Second, the mitochondrial outer membrane enzyme glycerol-3-phosphate acyltransferase esterifies an acyl-group to the sn-1 position of sn-glycerol 3-phosphate to form 1-acyl-sn-glycerol 3-phosphate (lysophosphatidic acid or LPA). The next three steps are localized to the endoplasmic reticulum membrane. The enzyme 1-acyl-sn-glycerol-3-phosphate acyltransferase converts LPA into phosphatidic acid (1,2-diacyl-sn-glycerol 3-phosphate) by esterifying an acyl-group to the sn-2 position of the glycerol backbone. Next, magnesium-dependent phosphatidate phosphatase catalyzes the conversion of phosphatidic acid into diacylglycerol. Last, the enzyme diacylglycerol O-acyltransferase synthesizes triacylglycerol from diacylglycerol and a fatty acyl-CoA.

Reactions among these elements:
1. Dihydroxyacetone phosphate + NADH => Glycerol 3-phosphate + NAD; catalyst: Glycerol-3-phosphate dehydrogenase [NAD(+)], cytoplasmic (GPD1)
2. Eicosanoyl-CoA + Glycerol 3-phosphate => Coenzyme A + LysoPA(20:0/0:0); catalyst: Glycerol-3-phosphate acyltransferase (GNPAT)
3. LysoPA(20:0/0:0) + Tetradecanoyl-CoA  => Coenzyme A + PA(20:0/14:0); catalyst: 1-Acyl-sn-glycerol-3-phosphate acyltransferase (AGPAT1)
4. PA(20:0/14:0) + Water => DG(20:0/14:0/0:0) + Phosphate; catalyst: Phosphatidate phosphatase
5. DG(20:0/14:0/0:0) + Tetracosanoyl-CoA   => TG(20:0/14:0/24:0) + Coenzyme A; catalyst: Diacylglycerol O-acyltransferase

Proteins:
Glycerol-3-phosphate dehydrogenase [NAD(+)], cytoplasmic (GPD1, Q5EA88)

Metabolites:
Coenzyme A; DG(20:0/14:0/0:0); Dihydroxyacetone phosphate; Eicosanoyl-CoA; Glycerol 3-phosphate; Hydrogen Ion; LysoPA(20:0/0:0); NAD; NADH; PA(20:0/14:0); Phosphate; Tetracosanoyl-CoA  ; Tetradecanoyl-CoA ; TG(20:0/14:0/24:0); Water

References:
PMID 16305752, PMID 16276094, PMID 11860120, PMID 19393038, PMID 11827942, PMID 12077321